One subsystem of AGORA2 Enterococcus faecalis B2207, a genome-scale metabolic model of Enterococcus faecalis B2207, version 2.01: 7 reactions and 2 genes.

- Fe2+ + Protoporphyrin → 2 H+ + Protoheme in the cytosol. Ferrochelatase, Cytosol, encoded by S9Q_RS12025. MetaNetX MNXR70157.
- L-Glutamate 1-semialdehyde ⇌ 5-Amino-4-oxopentanoate in the cytosol. glutamate-1-semialdehyde aminotransferase (EC 5.4.3.8), no gene assigned. MetaNetX MNXR2422.
- 2 5-Amino-4-oxopentanoate → 2 H2O + H+ + Porphobilinogen in the cytosol. Porphobilinogen Synthase (EC 4.2.1.24), no gene assigned. Rhea 24067; KEGG R00036; MetaNetX MNXR103095.
- H2O + 4 Porphobilinogen → Hydroxymethylbilane + 4 Ammonium in the cytosol. Hydroxymethylbilane Synthase (EC 2.5.1.61, 4.3.1.8), no gene assigned. Rhea 13188; KEGG R00084; MetaNetX MNXR100658.
- Hydroxymethylbilane → H2O + Uroporphyrinogen III in the cytosol. Uroporphyrinogen-Iii Synthase (EC 4.2.1.75), no gene assigned. KEGG R03165; MetaNetX MNXR105139.
- 4 H+ + Uroporphyrinogen III → 4 CO2 + Coproporphyrinogen III in the cytosol. Uroporphyrinogen Decarboxylase (Uroporphyrinogen Iii) (EC 4.1.1.37), no gene assigned. KEGG R03197; MetaNetX MNXR105140.
- Coproporphyrinogen III + 2 H+ + O2 → 2 CO2 + 2 H2O + Protoporphyrinogen IX in the cytosol. Coproporphyrinogen Oxidase (O2 Required) (EC 1.3.3.3), encoded by S9Q_RS09345. Rhea 18260; KEGG R03220; MetaNetX MNXR96880.

Genes: S9Q_RS09345, S9Q_RS12025

Subsystem: Heme synthesis